Fatty Acid Degradation in an organism or community that the file does not name
Subsystem of NL_bin_2_pep (JianfengLiu1/Biohydrogen_GEMs_iMeta), a genome-scale metabolic model of an organism or community that the file does not name. It holds 6 reactions and 4 genes.
The model file names no subsystems; reactions are grouped by the subsystem or pathway that their identifiers have in BiGG, VMH, KEGG or MetaCyc, so a group may be only a fragment of its pathway.

reaction | equation | compartment | EC | gene rule | PMID
ACOAD1: Acyl-CoA dehydrogenase (butanoyl-CoA) | Crotonoyl-CoA + H+ + NADH -> Butanoyl-CoA + NAD+ | cytosol | 1.3.1.44, 1.3.1.9, 1.3.99.2 | NL_bin_2_GM001687 | -
ACOAD2: Acyl-CoA dehydrogenase (hexanoyl-CoA) | H+ + Trans-Hex-2-enoyl-CoA + NADH <-> Hexanoyl-CoA (n-C6:0CoA) + NAD+ | cytosol | 1.3.1.44 | NL_bin_2_GM001687 | -
ACOAD3: Acyl-CoA dehydrogenase (octanoyl-CoA) | NAD+ + Octanoyl-CoA (n-C8:0CoA) <-> H+ + NADH + Trans-Oct-2-enoyl-CoA | cytosol | 1.3.99.3 | NL_bin_2_GM001687 | -
FACOAL140: Fatty acid  CoA ligase  tetradecanoate | ATP + CoA + Tetradecanoate (n-C14:0) -> AMP + Diphosphate + Tetradecanoyl-CoA (n-C14:0CoA) | cytosol | - | NL_bin_2_GM001193 or NL_bin_2_GM002083 | -
ACOAD6: Acyl-CoA dehydrogenase (tetradecanoyl-CoA) | NAD+ + Tetradecanoyl-CoA (n-C14:0CoA) <-> H+ + NADH + Trans-Tetradec-2-enoyl-CoA | cytosol | 1.3.99.3 | NL_bin_2_GM001687 | -
HBCE: 3 hydroxyacyl CoA dehydratase  3 hydroxybutanoyl CoA | (S)-3-Hydroxybutanoyl-CoA <-> (R)-3-Hydroxybutyryl-CoA | cytosol | - | NL_bin_2_GM001736 | -